# Nitrogen metabolism - Helicobacter pylori oki128
KEGG pathway hpyd00910
Organism: Helicobacter pylori oki128 (Prokaryotes > Bacteria > Campylobacterota > Helicobacter)
Projected from a reference pathway through KEGG orthologs, so not all of it need apply to this organism.
Class: Metabolism > Energy metabolism

## Reactions
  Ammonia => L-Glutamine. ATP + L-Glutamate + Ammonia <=> ADP + Orthophosphate + L-Glutamine (R00253, EC 6.3.1.2). Catalysed by glutamine synthetase: glnA (HPOKI128_02560).
  L-Glutamate <=> Ammonia. L-Glutamate + NADP+ + H2O <=> 2-Oxoglutarate + Ammonia + NADPH + H+ (R00248, EC 1.4.1.4). Catalysed by glutamate dehydrogenase (NADP+): HPOKI128_05055.
  CO2 => HCO3-. HCO3- + H+ <=> CO2 + H2O (R10092, EC 4.2.1.1). Catalysed by carbonic anhydrase: HPOKI128_07750; carbonic anhydrase: HPOKI128_05675.
  2-Nitropropane => Nitrite. Ethylnitronate + Oxygen + Reduced FMN <=> Acetaldehyde + Nitrite + FMN + H2O (R00025, EC 1.13.12.16). Catalysed by nitronate monooxygenase: HPOKI128_03690.
  Formamide => Ammonia + Formate. Formamide + H2O <=> Formate + Ammonia (R00524, EC 3.5.1.49). Catalysed by formamidase: amiF (HPOKI128_05955).
